One subsystem of AGORA2 Escherichia coli KTE104, a genome-scale metabolic model of Escherichia coli KTE104, version 2.01: 8 reactions and 18 genes.

1. Aminobutyraldehyde Dehydrogenase, EC 1.2.1.-, 1.2.1.19, 1.2.1.3
   4-Aminobutanal + H2O + NAD+ -> 4-Aminobutanoate + 2 H+ + NADH  (cytosol)
   Genes: (WP_001075686.1 or WP_000183974.1 or WP_000153502.1 or WP_001535340.1) or WI5_RS18405 or (WI5_RS07030 or WP_000799949.1 or WP_001289180.1) or WI5_RS18515
   Rhea 19108; KEGG R02549; MetaNetX MNXR95191

2. 4-Aminobutyraldehyde:nad[c]+ oxidoreductase, EC 1.2.1.3
   4-Aminobutanal + H2O + NADP+ <-> 4-Aminobutanoate + 2 H+ + NADPH  (cytosol)
   Genes: WP_000183974.1 or WP_001075686.1 or WP_001535340.1 or WP_000153502.1
   MetaNetX MNXR14923

3. Aspartate 1-Decarboxylase, EC 4.1.1.11, 4.1.1.15
   L-aspartate + H+ -> beta-alanine + CO2  (cytosol)
   Genes: 1169372.3.133.peg
   Rhea 19500; KEGG R00489; MetaNetX MNXR96077

4. beta-Alanyl-N(pai)-methyl-L-histidine hydrolase
   Anserine + H2O <-> 3-Methylhistidine + beta-alanine  (cytosol)
   Genes: WP_000444545.1

5. N-(D-1-carboxyethyl)-beta-alanine:NAD+ oxidoreductase(beta-alanine-forming)
   beta-Alanopine + H2O + NAD+ <-> beta-alanine + H+ + NADH + Pyruvate  (cytosol)
   Genes: WI5_RS17550 or WP_000624375.1

6. N-Acetyl-beta-alanine amidohydrolase
   H2O + N-Acetyl-beta-alanine <-> Acetate + beta-alanine  (cytosol)
   Genes: WI5_RS22140 or WP_001468209.1 or WP_000271154.1

7. beta-Alanyl-CoA cmmonia-lyase
   beta-Alanyl-CoA <-> H+ + Ammonium + acryloyl-CoA(4-)  (cytosol)
   Genes: WI5_RS03710 or WP_001230079.1

8. Beta-Aminopropion Aldehyde:NAD+ Oxidoreductase
   beta-Aminopropion aldehyde + H2O + NAD+ -> beta-alanine + 2 H+ + NADH  (cytosol)
   Genes: (WP_001535340.1 or WP_000153502.1 or WP_000183974.1 or WP_001075686.1) or WI5_RS18515
   MetaNetX MNXR95891

Subsystem: Beta-alanine metabolism